beta-Alanine metabolism in Roseibacillus sp.
Subsystem of 2024856.0 (lanl/friendlyNets), a genome-scale metabolic model of Roseibacillus sp.. It holds 3 reactions and 6 genes.
The model file names no subsystems; reactions are grouped by the subsystem or pathway that their identifiers have in BiGG, VMH, KEGG or MetaCyc, so a group may be only a fragment of its pathway.

1. L-aspartate 1-carboxy-lyase (beta-alanine-forming) (rxn00346_c0), EC 4.1.1.11, 4.1.1.15
   L-Aspartate + H+ → beta-Alanine + CO2  (cytosol)
   Genes: MCH2063229.1

2. 3-aminopropanal:NAD+ oxidoreductase (rxn00653_c0), EC 1.2.1.-, 1.2.1.19, 1.2.1.3
   NADH + 2 H+ + beta-Alanine ⇌ 3-Aminopropanal + H2O + NAD  (cytosol)
   Genes: MCH2065369.1 or MCH2065213.1 or MCH2062552.1 or MCH2065368.1

3. (R)-Pantoate:beta-alanine ligase (AMP-forming) (rxn01791_c0), EC 6.3.2.1
   ATP + beta-Alanine + Pantoate → PPi + AMP + 2 H+ + PAN  (cytosol)
   Genes: MCH2063120.1